Gut microbiome atlas model msp_0336: Glycolysis / Gluconeogenesis
Organism: Bacteroides fluxus (metagenomic species pangenome msp_0336)
16 reactions.
The model file names no subsystems; reactions are grouped by the subsystem or pathway that their identifiers have in BiGG, VMH, KEGG or MetaCyc, so a group may be only a fragment of its pathway.

- ATP + CoA + Acetate + H+ -> PPi + AMP + Acetyl-CoA in the cytosol. Acetate:CoA ligase (AMP-forming) (EC 6.2.1.1), no gene assigned.
- Acetyl-CoA + Dihydrolipoamide <-> CoA + S-Acetyldihydrolipoamide in the cytosol. acetyl-CoA:enzyme N6-(dihydrolipoyl)lysine S-acetyltransferase (EC 2.3.1.12), no gene assigned.
- ATP + Oxaloacetate + H+ -> ADP + CO2 + Phosphoenolpyruvate in the cytosol. ATP:oxaloacetate carboxy-lyase (transphosphorylating) (EC 4.1.1.49), no gene assigned.
- ADP + Phosphoenolpyruvate -> ATP + Pyruvate in the cytosol. ATP:pyruvate O2-phosphotransferase (EC 2.7.1.40), no gene assigned.
- Pyruvate + TPP + H+ -> CO2 + 2-Hydroxyethyl-ThPP in the cytosol. pyruvate:thiamin diphosphate acetaldehydetransferase (EC 1.2.4.1, 2.2.1.6, 4.1.1.1), no gene assigned.
- CoA + Pyruvate + 2 Oxidizedferredoxin -> CO2 + Acetyl-CoA + 2 H+ + 2 Reducedferredoxin in the cytosol. pyruvate:ferredoxin 2-oxidoreductase (CoA-acetylating) (EC 1.2.7.1), no gene assigned.
- 2-Phospho-D-glycerate <-> H2O + Phosphoenolpyruvate in the cytosol. 2-Phospho-D-glycerate hydro-lyase (EC 4.2.1.11), no gene assigned.
- NAD + Ethanol <-> NADH + H+ + Acetaldehyde in the cytosol. Ethanol:NAD+ oxidoreductase (EC 1.1.1.1, 1.1.1.71), no gene assigned.
- Glucose-1-phosphate <-> D-glucose-6-phosphate in the cytosol. alpha-D-Glucose 1-phosphate 1,6-phosphomutase (EC 5.4.2.2, 5.4.2.5), no gene assigned.
- D-glucose-6-phosphate <-> beta-D-Glucose 6-phosphate in the cytosol. alpha-D-Glucose 6-phosphate ketol-isomerase (EC 5.1.3.15, 5.3.1.9), no gene assigned.
- beta-D-Glucose 6-phosphate <-> D-fructose-6-phosphate in the cytosol. beta-D-Glucose 6-phosphate ketol-isomerase (EC 5.3.1.9), no gene assigned.
- Glyceraldehyde3-phosphate <-> Glycerone-phosphate in the cytosol. D-Glyceraldehyde-3-phosphate ketol-isomerase (EC 5.3.1.1), no gene assigned.
- ADP + 1,3-Bisphospho-D-glycerate -> ATP + H+ + 3-Phosphoglycerate in the cytosol. ATP:3-phospho-D-glycerate 1-phosphotransferase (EC 2.7.2.3), no gene assigned.
- 2-Phospho-D-glycerate <-> 3-Phosphoglycerate in the cytosol. 2-Phospho-D-glycerate 2,3-phosphomutase (EC 5.4.2.1, 5.4.2.4), no gene assigned.
- D-Glucose <-> beta-D-Glucose in the cytosol. alpha-D-Glucose 1-epimerase (EC 5.1.3.3), no gene assigned.
- ATP + beta-D-Glucose -> ADP + beta-D-Glucose 6-phosphate in the cytosol. ATP:D-glucose 6-phosphotransferase (EC 2.7.1.1, 2.7.1.2), no gene assigned.